Lreu_ATCC53608 (Lactobacillus_reuteri_MM41A_GEM): Glycolysis / Gluconeogenesis
Organism: Limosilactobacillus reuteri
15 reactions and 50 genes.
The model file names no subsystems; reactions are grouped by the subsystem or pathway that their identifiers have in BiGG, VMH, KEGG or MetaCyc, so a group may be only a fragment of its pathway.

reaction | equation | compartment | EC | gene rule | PMID
Enolase | D-Glycerate 2-phosphate <=> H2O + Phosphoenolpyruvate | cytosol | 4.2.1.11 | LRATCC53608_RS07805 or lp_1920_missing | -
Pyruvate kinase | ADP + H+ + Phosphoenolpyruvate => ATP + Pyruvate | cytosol | 2.7.1.40 | b1854_missing or LRATCC53608_RS05845 | -
L-lactate dehydrogenase | L-Lactate + Nicotinamide adenine dinucleotide <=> H+ + Nicotinamide adenine dinucleotide - reduced + Pyruvate | cytosol | 1.1.1.27 | ((LLMG_RS07210_missing or LLMG_RS02010_missing or LRATCC53608_RS06020) or (LRATCC53608_RS03635 or LRATCC53608_RS06020)) or (LRATCC53608_RS03635 or LRATCC53608_RS08955 or LRATCC53608_RS06035 or LRATCC53608_RS05370 or LAR_RS10050_missing or LRATCC53608_RS06020 or (LRATCC53608_RS07910 and LRATCC53608_RS07905 and LRATCC53608_RS07900)) | -
Pyruvate dehydrogenase | Coenzyme A + Nicotinamide adenine dinucleotide + Pyruvate => Acetyl-CoA + CO2 + Nicotinamide adenine dinucleotide - reduced | cytosol | 1.2.1.-, 1.2.1.51, 1.2.4.1, 1.8.1.4, 2.3.1.12 | (LRATCC53608_RS06360 and LRATCC53608_RS06365 and LRATCC53608_RS06370 and LRATCC53608_RS06355) or (LRATCC53608_RS06355 and LRATCC53608_RS06360 and b0114_missing) | - Closed in the default model.
Phosphoenolpyruvate synthase | ATP + H2O + Pyruvate => AMP + 2 H+ + Phosphoenolpyruvate + Phosphate | cytosol | 2.7.9.2 | LRATCC53608_RS08740 | -
Glucose-1-phosphatase | D-Glucose 1-phosphate + H2O => D-Glucose + Phosphate | cytosol | 3.1.3.10 | b3885_missing or b2293_missing or LRATCC53608_RS08800 | -
Hexokinase (D-glucose:ATP) | ATP + D-Glucose => ADP + D-Glucose 6-phosphate + H+ | cytosol | 2.7.1.1, 2.7.1.2 | LRATCC53608_RS03975 | -
Glucose-6-phosphate isomerase | D-Glucose 6-phosphate <=> D-Fructose 6-phosphate | cytosol | 5.3.1.9 | LRATCC53608_RS07645 | -
Phosphofructokinase, PfkB | ATP + D-Fructose 6-phosphate <=> ADP + D-Fructose 1,6-bisphosphate + H+ | cytosol | 2.7.1.11 | LRATCC53608_RS07730 | -
Fructose-bisphosphate aldolase | D-Fructose 1,6-bisphosphate <=> Dihydroxyacetone phosphate + Glyceraldehyde 3-phosphate | cytosol | 4.1.2.13 | LRATCC53608_RS08725 | -
Triose-phosphate isomerase | Dihydroxyacetone phosphate <=> Glyceraldehyde 3-phosphate | cytosol | 5.3.1.1 | LRATCC53608_RS08730 or LRATCC53608_RS09080 or LRATCC53608_RS07810 | -
Glyceraldehyde-3-phosphate dehydrogenase | Glyceraldehyde 3-phosphate + Nicotinamide adenine dinucleotide + Phosphate <=> 3-Phospho-D-glyceroyl phosphate + H+ + Nicotinamide adenine dinucleotide - reduced | cytosol | 1.2.1.12, 1.2.1.59 | LLMG_RS02785_missing or LRATCC53608_RS07820 | -
Phosphoglycerate kinase | 3-Phospho-D-glycerate + ATP <=> 3-Phospho-D-glyceroyl phosphate + ADP | cytosol | 2.7.2.3 | LRATCC53608_RS07815 | -
Fructose-bisphosphatase | D-Fructose 1,6-bisphosphate + H2O => D-Fructose 6-phosphate + Phosphate | cytosol | 3.1.3.11 | b2930_missing or b4232_missing or b3925_missing or LRATCC53608_RS08800 | -
Phosphoglycerate mutase | D-Glycerate 2-phosphate <=> 3-Phospho-D-glycerate | cytosol | 5.4.2.1, 5.4.2.11, 5.4.2.12 | (((LRATCC53608_RS06515 or LRATCC53608_RS09255 or LLMG_RS07955_missing) or (LRATCC53608_RS09255 or b3612_missing)) or (LRATCC53608_RS01470 or lp_0900_missing or LRATCC53608_RS00945 or lp_1785_missing or LRATCC53608_RS06515 or lp_2785_missing or lp_2868_missing or LRATCC53608_RS09255 or LRATCC53608_RS08385)) or (LRATCC53608_RS08720 or LRATCC53608_RS02005 or LRATCC53608_RS06515 or LRATCC53608_RS09255 or LRATCC53608_RS08385 or LRATCC53608_RS01470 or LRATCC53608_RS00945) | -

Genes: LRATCC53608_RS07805, lp_1920_missing, LRATCC53608_RS08725, b2930_missing, b4232_missing, b3925_missing, LRATCC53608_RS08800, b3885_missing, b2293_missing, LLMG_RS02785_missing, LRATCC53608_RS07820, LRATCC53608_RS03975, LLMG_RS07210_missing, LLMG_RS02010_missing, LRATCC53608_RS06020, LRATCC53608_RS03635, LRATCC53608_RS08955, LRATCC53608_RS06035, LRATCC53608_RS05370, LAR_RS10050_missing, LRATCC53608_RS07910, LRATCC53608_RS07905, LRATCC53608_RS07900, LRATCC53608_RS06360, LRATCC53608_RS06365, LRATCC53608_RS06370, LRATCC53608_RS06355, b0114_missing, LRATCC53608_RS07730, LRATCC53608_RS07645, LRATCC53608_RS07815, LRATCC53608_RS06515, LRATCC53608_RS09255, LLMG_RS07955_missing, b3612_missing, LRATCC53608_RS01470, lp_0900_missing, LRATCC53608_RS00945, lp_1785_missing, lp_2785_missing, lp_2868_missing, LRATCC53608_RS08385, LRATCC53608_RS08720, LRATCC53608_RS02005, LRATCC53608_RS08740, b1854_missing, LRATCC53608_RS05845, LRATCC53608_RS08730, LRATCC53608_RS09080, LRATCC53608_RS07810